One subsystem of glycolateanerobicNO3 (SBRG/MetPath), a genome-scale metabolic model of Escherichia coli str. K-12 substr. MG1655: 16 reactions and 15 genes.

1. Dihydroxy-acid dehydratase (2,3-dihydroxy-3-methylbutanoate), EC 4.2.1.9
   (R)-2,3-Dihydroxy-3-methylbutanoate => 3-Methyl-2-oxobutanoate + H2O  (cytosol)
   Genes: ilvD [b3771]

2. 2-isopropylmalate synthase, EC 2.3.3.13
   3-Methyl-2-oxobutanoate + Acetyl-CoA + H2O => 3-Carboxy-3-hydroxy-4-methylpentanoate + Coenzyme A + H+  (cytosol)
   Genes: leuA [b0074]

3. 2-isopropylmalate hydratase, EC 4.2.1.33
   2-Isopropylmaleate + H2O <=> 3-Carboxy-3-hydroxy-4-methylpentanoate  (cytosol)
   Genes: leuD [b0071] and leuC [b0072]

4. Valine transaminase, EC 2.6.1.42, 2.6.1.6
   2-Oxoglutarate + L-Valine <=> 3-Methyl-2-oxobutanoate + L-Glutamate  (cytosol)
   Genes: ilvE [b3770]

5. Valine-pyruvate aminotransferase, EC 2.6.1.66
   3-Methyl-2-oxobutanoate + L-Alanine <=> Pyruvate + L-Valine  (cytosol)
   Genes: avtA [b3572]

6. 2-aceto-2-hydroxybutanoate synthase, EC 2.2.1.6
   2-Oxobutanoate + H+ + Pyruvate => (S)-2-Aceto-2-hydroxybutanoate + CO2  (cytosol)
   Genes: (ilvN [b3670] and ilvB [b3671]) or (ilvI [b0077] and ilvH [b0078])

7. Ketol-acid reductoisomerase (2-Acetolactate), EC 1.1.1.86
   (S)-2-Aceto-2-hydroxybutanoate + H+ + Nicotinamide adenine dinucleotide phosphate - reduced <=> (R)-2,3-Dihydroxy-3-methylpentanoate + Nicotinamide adenine dinucleotide phosphate  (cytosol)
   Genes: ilvC [b3774]

8. Dihydroxy-acid dehydratase (2,3-dihydroxy-3-methylpentanoate), EC 4.2.1.9
   (R)-2,3-Dihydroxy-3-methylpentanoate => (S)-3-Methyl-2-oxopentanoate + H2O  (cytosol)
   Genes: ilvD [b3771]

9. Isoleucine transaminase, EC 2.6.1.42
   2-Oxoglutarate + L-Isoleucine <=> (S)-3-Methyl-2-oxopentanoate + L-Glutamate  (cytosol)
   Genes: ilvE [b3770]

10. Leucine transaminase (irreversible), EC 2.6.1.42, 2.6.1.6, 2.6.1.67
   4-Methyl-2-oxopentanoate + L-Glutamate => 2-Oxoglutarate + L-Leucine  (cytosol)
   Genes: ilvE [b3770] or tyrB [b4054]

11. Acetolactate synthase, EC 2.2.1.6
   H+ + 2 Pyruvate => (S)-2-Acetolactate + CO2  (cytosol)
   Genes: (ilvN [b3670] and ilvB [b3671]) or (ilvI [b0077] and ilvH [b0078])

12. Ketol-acid reductoisomerase (2,3-dihydroxy-3-methylbutanoate), EC 1.1.1.383, 1.1.1.86
   (R)-2,3-Dihydroxy-3-methylbutanoate + Nicotinamide adenine dinucleotide phosphate <=> (S)-2-Acetolactate + H+ + Nicotinamide adenine dinucleotide phosphate - reduced  (cytosol)
   Genes: ilvC [b3774]

13. 3-isopropylmalate dehydrogenase, EC 1.1.1.85
   3-Carboxy-2-hydroxy-4-methylpentanoate + Nicotinamide adenine dinucleotide => 3-Carboxy-4-methyl-2-oxopentanoate + H+ + Nicotinamide adenine dinucleotide - reduced  (cytosol)
   Genes: leuB [b0073]

14. 2-Oxo-4-methyl-3-carboxypentanoate decarboxylation, EC 1.1.1.85
   3-Carboxy-4-methyl-2-oxopentanoate + H+ => 4-Methyl-2-oxopentanoate + CO2  (cytosol)
   Genes: none (spontaneous)

15. 3-isopropylmalate dehydratase, EC 4.2.1.33
   3-Carboxy-2-hydroxy-4-methylpentanoate <=> 2-Isopropylmaleate + H2O  (cytosol)
   Genes: leuD [b0071] and leuC [b0072]

16. L-threonine deaminase, EC 4.3.1.19
   L-Threonine => 2-Oxobutanoate + Ammonium  (cytosol)
   Genes: tdcB [b3117] or ilvA [b3772]

Genes: ilvN, ilvB, ilvI, ilvH, ilvD, ilvE, leuB, leuD, leuC, leuA, ilvC, tyrB, tdcB, ilvA, avtA

Subsystem: Valine, Leucine, and Isoleucine Metabolism